NparisiiERTm3 (maureencarey/paradigm): Transport
Organism: an organism or community that the file does not name
97 reactions and 11 genes.
The model file names no subsystems; reactions are grouped by the subsystem or pathway that their identifiers have in BiGG, VMH, KEGG or MetaCyc, so a group may be only a fragment of its pathway.

1. L-carnitine transport via ABC system
   ATP [cytosol] + L-Carnitine [extracellular space] + H2O [cytosol] => ADP [cytosol] + L-Carnitine [cytosol] + H+ [cytosol] + Phosphate [cytosol]
   Genes: NEQG_02078-t26_1-p1
   Rhea 38720, 38719; MetaNetX MNXR96905

2. Crotonobetaine transport in via ABC system
   ATP [cytosol] + Crotonobetaine [extracellular space] + H2O [cytosol] => ADP [cytosol] + Crotonobetaine [cytosol] + H+ [cytosol] + Phosphate [cytosol]
   Genes: NEQG_02078-t26_1-p1
   MetaNetX MNXR96938

3. Proline betaine transport in via ABC system, EC 3.6.3.32
   ATP [cytosol] + H2O [cytosol] + Proline betaine [extracellular space] => ADP [cytosol] + H+ [cytosol] + Phosphate [cytosol] + Proline betaine [cytosol]
   Genes: NEQG_02078-t26_1-p1
   MetaNetX MNXR103193

4. Phosphate transport via ABC system, EC 3.6.3.27
   ATP [cytosol] + H2O [cytosol] + Phosphate [extracellular space] => ADP [cytosol] + H+ [cytosol] + 2 Phosphate [cytosol]
   Genes: NEQG_01823-t26_1-p1
   Rhea 24442, 24441; MetaNetX MNXR102870

5. Spermidine transport via ABC system, EC 3.6.3.31
   ATP [cytosol] + H2O [cytosol] + Spermidine [extracellular space] => ADP [cytosol] + H+ [cytosol] + Phosphate [cytosol] + Spermidine [cytosol]
   Genes: NEQG_01823-t26_1-p1
   Rhea 30000, 30002; MetaNetX MNXR104494

6. Putrescine transport via ABC system, EC 3.6.3.31
   ATP [cytosol] + H2O [cytosol] + Putrescine [extracellular space] => ADP [cytosol] + H+ [cytosol] + Phosphate [cytosol] + Putrescine [cytosol]
   Genes: NEQG_01823-t26_1-p1
   Rhea 29998, 29997; MetaNetX MNXR103338

7. Na+/K+ Exchanging ATPase, EC 3.6.3.9
   ATP [cytosol] + H2O [cytosol] + Potassium [extracellular space] + Sodium [cytosol] => ADP [cytosol] + H+ [cytosol] + Potassium [cytosol] + Sodium [extracellular space] + Phosphate [cytosol]
   Genes: NEQG_01874-t26_1-p1
   Rhea 18353, 18355; MetaNetX MNXR102074

8. Inositol transport in via ABC transport
   ATP [cytosol] + H2O [cytosol] + Myo-Inositol [extracellular space] => ADP [cytosol] + H+ [cytosol] + Myo-Inositol [cytosol] + Phosphate [cytosol]
   Genes: NEQG_01920-t26_1-p1
   MetaNetX MNXR100846

9. Arsenobetaine transport in via ABC system
   ARSENOBETAINE C5H11AsO2 [extracellular space] + ATP [cytosol] + H2O [cytosol] => ADP [cytosol] + ARSENOBETAINE C5H11AsO2 [cytosol] + H+ [cytosol] + Phosphate [cytosol]
   Genes: NEQG_02078-t26_1-p1
   MetaNetX MNXR95961

10. Calcium efflux  via ABC system, EC 3.6.3.8
   ATP [cytosol] + Calcium [cytosol] + H2O [cytosol] => ADP [cytosol] + Calcium [extracellular space] + H+ [cytosol] + Phosphate [cytosol]
   Genes: NEQG_01874-t26_1-p1
   Rhea 18108, 18105; MetaNetX MNXR96435

11. Gamma butyrobetaine transport in via ABC system
   ATP [cytosol] + Gamma-butyrobetaine [extracellular space] + H2O [cytosol] => ADP [cytosol] + Gamma-butyrobetaine [cytosol] + H+ [cytosol] + Phosphate [cytosol]
   Genes: NEQG_02078-t26_1-p1
   MetaNetX MNXR100052

12. Choline transport via ABC system
   ATP [cytosol] + Choline [extracellular space] + H2O [cytosol] => ADP [cytosol] + Choline [cytosol] + H+ [cytosol] + Phosphate [cytosol]
   Genes: NEQG_02078-t26_1-p1
   Rhea 38718, 38716; MetaNetX MNXR96691

13. Zinc transport via ABC system, EC 3.6.3.5
   ATP [cytosol] + H2O [cytosol] + Zinc [extracellular space] => ADP [cytosol] + H+ [cytosol] + Phosphate [cytosol] + Zinc [cytosol]
   Genes: NEQG_01920-t26_1-p1 or NEQG_02078-t26_1-p1
   Rhea 29796, 29798; MetaNetX MNXR105281

14. Iron  III  dicitrate transport via ABC system
   ATP [cytosol] + 2 Citrate [extracellular space] + Iron (Fe3+) [extracellular space] + H2O [cytosol] => ADP [cytosol] + 2 Citrate [cytosol] + Iron (Fe3+) [cytosol] + H+ [cytosol] + Phosphate [cytosol]
   Genes: NEQG_01920-t26_1-p1
   MetaNetX MNXR99538

15. Ecotine transport in via ABC system
   ATP [cytosol] + Ectoine [extracellular space] + H2O [cytosol] => ADP [cytosol] + Ectoine [cytosol] + H+ [cytosol] + Phosphate [cytosol]
   Genes: NEQG_02078-t26_1-p1
   Rhea 32788, 32790; MetaNetX MNXR97896

16. Iron (II) transport via ABC system
   ATP [cytosol] + Fe2+ [extracellular space] + H2O [cytosol] => ADP [cytosol] + Fe2+ [cytosol] + H+ [cytosol] + Phosphate [cytosol]
   Genes: NEQG_01117-t26_1-p1
   MetaNetX MNXR99504

17. Glycine betaine transport via ABC system
   ATP [cytosol] + Glycine betaine [extracellular space] + H2O [cytosol] => ADP [cytosol] + Glycine betaine [cytosol] + H+ [cytosol] + Phosphate [cytosol]
   Genes: NEQG_02078-t26_1-p1
   Rhea 32784, 32786; MetaNetX MNXR100314

18. Magnesium transport via ABC system, EC 3.6.3.2
   ATP [cytosol] + H2O [cytosol] + Magnesium [extracellular space] => ADP [cytosol] + H+ [cytosol] + Magnesium [cytosol] + Phosphate [cytosol]
   Genes: NEQG_01614-t26_1-p1
   Rhea 10261, 10263; MetaNetX MNXR101505

19. Manganese transport via ABC system, EC 3.6.3.35
   ATP [cytosol] + H2O [cytosol] + Manganese [extracellular space] => ADP [cytosol] + H+ [cytosol] + Manganese [cytosol] + Phosphate [cytosol]
   Genes: NEQG_01920-t26_1-p1 or NEQG_02078-t26_1-p1
   Rhea 17368, 17365; MetaNetX MNXR101680

20. H+-exporting ATPase, EC 3.6.3.6
   ATP [cytosol] + H2O [cytosol] + H+ [cytosol] => ADP [cytosol] + 2 H+ [extracellular space] + Phosphate [cytosol]
   Genes: NEQG_00862-t26_1-p1
   Rhea 20853, 20852; MetaNetX MNXR96133

21. Cadmium transport out via ABC system, EC 3.6.3.3, 3.6.3.46
   ATP [cytosol] + Cadmium [cytosol] + H2O [cytosol] => ADP [cytosol] + Cadmium [extracellular space] + H+ [cytosol] + Phosphate [cytosol]
   Genes: NEQG_00267-t26_1-p1
   Rhea 12134, 12135; MetaNetX MNXR96495

22. Choline sulfate transport in via ABC system
   ATP [cytosol] + Choline sulfate [extracellular space] + H2O [cytosol] => ADP [cytosol] + Choline sulfate [cytosol] + H+ [cytosol] + Phosphate [cytosol]
   Genes: NEQG_02078-t26_1-p1
   MetaNetX MNXR96706

23. L-glutamine transport via ABC system, EC 3.6.3.21
   ATP [cytosol] + L-Glutamine [extracellular space] + H2O [cytosol] => ADP [cytosol] + L-Glutamine [cytosol] + H+ [cytosol] + Phosphate [cytosol]
   Rhea 29895, 29896; MetaNetX MNXR100258

24. Potassium ABC transporter, EC 3.6.3.10, 3.6.3.12
   ATP [cytosol] + H2O [cytosol] + Potassium [extracellular space] => ADP [cytosol] + H+ [cytosol] + Potassium [cytosol] + Phosphate [cytosol]
   Rhea 16778, 16779; MetaNetX MNXR100657

25. Sn-Glycerol 3-phosphate transport via ABC system, EC 3.6.3.20
   ATP [cytosol] + Glycerol 3-phosphate [extracellular space] + H2O [cytosol] => ADP [cytosol] + Glycerol 3-phosphate [cytosol] + H+ [cytosol] + Phosphate [cytosol]
   Rhea 21668, 21669; MetaNetX MNXR100320

26. L-histidine transport via ABC system, EC 3.6.3.21
   ATP [cytosol] + H2O [cytosol] + L-Histidine [extracellular space] => ADP [cytosol] + H+ [cytosol] + L-Histidine [cytosol] + Phosphate [cytosol]
   Rhea 29891, 29894; MetaNetX MNXR100644

27. Iron (III) transport via ABC system, EC 3.6.3.30
   ATP [cytosol] + Iron (Fe3+) [extracellular space] + H2O [cytosol] => ADP [cytosol] + Iron (Fe3+) [cytosol] + H+ [cytosol] + Phosphate [cytosol]
   Rhea 12334, 12333; MetaNetX MNXR99525

28. Nickel transport via ABC system, EC 3.6.3.24
   ATP [cytosol] + H2O [cytosol] + Nickel [extracellular space] => ADP [cytosol] + H+ [cytosol] + Nickel [cytosol] + Phosphate [cytosol]
   Rhea 15557, 15560; MetaNetX MNXR101959

29. L-isoleucine transport via ABC system
   ATP [cytosol] + H2O [cytosol] + L-Isoleucine [extracellular space] => ADP [cytosol] + H+ [cytosol] + L-Isoleucine [cytosol] + Phosphate [cytosol]
   Rhea 29821, 29822; MetaNetX MNXR100821

30. Manganese transport in via proton symport
   H+ [extracellular space] + Manganese [extracellular space] => H+ [cytosol] + Manganese [cytosol]
   Rhea 29008, 29007; MetaNetX MNXR101681

31. Pyrophosphate energized proton pump, EC 3.6.1.1
   H2O [cytosol] + Diphosphate [cytosol] => H+ [extracellular space] + 2 Phosphate [cytosol]
   Rhea 24578, 24576; KEGG R00004; MetaNetX MNXR100808

32. L glutamate transport via proton symport  reversible
   L-Glutamate [extracellular space] + H+ [extracellular space] => L-Glutamate [cytosol] + H+ [cytosol]
   MetaNetX MNXR100300

33. Molybdate transport via ABC system, EC 3.6.3.29
   ATP [cytosol] + H2O [cytosol] + Molybdate [extracellular space] => ADP [cytosol] + H+ [cytosol] + Molybdate [cytosol] + Phosphate [cytosol]
   Rhea 22021, 22023; MetaNetX MNXR101689

34. L-valine transport via ABC system
   ATP [cytosol] + H2O [cytosol] + L-Valine [extracellular space] => ADP [cytosol] + H+ [cytosol] + Phosphate [cytosol] + L-Valine [cytosol]
   Rhea 29804, 29806; MetaNetX MNXR105187

35. ATP synthase three protons for one ATP
   ADP [cytosol] + 3 H+ [extracellular space] + Phosphate [cytosol] => ATP [cytosol] + H2O [cytosol] + 2 H+ [cytosol]

36. Sulfate transport via ABC system, EC 3.6.3.25
   ATP [cytosol] + H2O [cytosol] + Sulfate [extracellular space] => ADP [cytosol] + H+ [cytosol] + Phosphate [cytosol] + Sulfate [cytosol]
   Rhea 10195, 10193; MetaNetX MNXR104655

37. Thiosulfate transport via ABC system, EC 3.6.3.25
   ATP [cytosol] + H2O [cytosol] + Thiosulfate [extracellular space] => ADP [cytosol] + H+ [cytosol] + Phosphate [cytosol] + Thiosulfate [cytosol]
   Rhea 29871, 29872; MetaNetX MNXR104964

38. L-leucine transport via ABC system
   ATP [cytosol] + H2O [cytosol] + L-Leucine [extracellular space] => ADP [cytosol] + H+ [cytosol] + L-Leucine [cytosol] + Phosphate [cytosol]
   Rhea 29809, 29810; MetaNetX MNXR101054

39. L aspartate reversible transport via proton symport
   L-Aspartate [extracellular space] + H+ [extracellular space] => L-Aspartate [cytosol] + H+ [cytosol]
   MetaNetX MNXR96106

40. Phosphatidylglycerol transport via ABC system (n-C14:1, periplasm)
   ATP [cytosol] + H2O [cytosol] + Phosphatidylglycerol (ditetradec-7-enoyl, n-C14:1) [cytosol] => ADP [cytosol] + H+ [cytosol] + Phosphatidylglycerol (ditetradec-7-enoyl, n-C14:1) [extracellular space] + Phosphate [cytosol]
   Genes: NEQG_01228-t26_1-p1

41. Phosphatidylglycerol transport via ABC system (n-C18:0, periplasm)
   ATP [cytosol] + H2O [cytosol] + Phosphatidylglycerol (dioctadecanoyl, n-C18:0) [cytosol] => ADP [cytosol] + H+ [cytosol] + Phosphatidylglycerol (dioctadecanoyl, n-C18:0) [extracellular space] + Phosphate [cytosol]
   Genes: NEQG_01228-t26_1-p1

42. Phosphatidylglycerophosphate transport via ABC system (n-C14:0, periplasm)
   ATP [cytosol] + H2O [cytosol] + Phosphatidylglycerophosphate (ditetradecanoyl, n-C14:0) [cytosol] => ADP [cytosol] + H+ [cytosol] + Phosphatidylglycerophosphate (ditetradecanoyl, n-C14:0) [extracellular space] + Phosphate [cytosol]
   Genes: NEQG_01228-t26_1-p1

43. Lipid (cold) A transport via ABC system (periplasm)
   ATP [cytosol] + H2O [cytosol] + Cold adapted KDO(2)-lipid (A) [cytosol] => ADP [cytosol] + H+ [cytosol] + Cold adapted KDO(2)-lipid (A) [extracellular space] + Phosphate [cytosol]
   Genes: NEQG_01228-t26_1-p1

44. Lipid A transport via ABC system (periplasm)
   ATP [cytosol] + H2O [cytosol] + KDO(2)-lipid (A) [cytosol] => ADP [cytosol] + H+ [cytosol] + KDO(2)-lipid (A) [extracellular space] + Phosphate [cytosol]
   Genes: NEQG_01228-t26_1-p1

45. Core oligosaccharide lipid A transport via ABC system (periplasm)
   ATP [cytosol] + Core oligosaccharide lipid A [cytosol] + H2O [cytosol] => ADP [cytosol] + Core oligosaccharide lipid A [extracellular space] + H+ [cytosol] + Phosphate [cytosol]
   Genes: NEQG_01228-t26_1-p1

46. Urea transport via ABC system (periplasm)
   ATP [cytosol] + H2O [cytosol] + Urea [extracellular space] => ADP [cytosol] + H+ [cytosol] + Phosphate [cytosol] + Urea [cytosol]
   Genes: NEQG_02078-t26_1-p1

47. Fatty-acid-CoA ligase (dodecanoate transport via vectoral Co-A coupling)
   ATP [cytosol] + CoA [cytosol] + Dodecanoate (n-C12:0) [extracellular space] + H+ [extracellular space] => AMP [cytosol] + Dodecanoyl-CoA (n-C12:0CoA) [cytosol] + H+ [cytosol] + Diphosphate [cytosol]
   Genes: NEQG_01943-t26_1-p1

48. Phosphatidate transport via ABC system (n-C14:1, periplasm)
   ATP [cytosol] + H2O [cytosol] + 1,2-ditetradec-7-enoyl-sn-glycerol 3-phosphate [cytosol] => ADP [cytosol] + H+ [cytosol] + 1,2-ditetradec-7-enoyl-sn-glycerol 3-phosphate [extracellular space] + Phosphate [cytosol]
   Genes: NEQG_01228-t26_1-p1

49. Fatty-acid-CoA ligase (octanoate transport via vectoral Co-A coupling)
   ATP [cytosol] + CoA [cytosol] + H+ [extracellular space] + Octanoate (n-C8:0) [extracellular space] => AMP [cytosol] + H+ [cytosol] + Octanoyl-CoA (n-C8:0CoA) [cytosol] + Diphosphate [cytosol]
   Genes: NEQG_01943-t26_1-p1

50. Sn-glycerol-3-phosphocholine transport via ABC system (periplasm)
   ATP [cytosol] + Sn-Glycero-3-phosphocholine [extracellular space] + H2O [cytosol] => ADP [cytosol] + Sn-Glycero-3-phosphocholine [cytosol] + H+ [cytosol] + Phosphate [cytosol]
   Genes: NEQG_01920-t26_1-p1

51. Phosphatidate transport via ABC system (n-C14:0, periplasm)
   ATP [cytosol] + H2O [cytosol] + 1,2-ditetradecanoyl-sn-glycerol 3-phosphate [cytosol] => ADP [cytosol] + H+ [cytosol] + 1,2-ditetradecanoyl-sn-glycerol 3-phosphate [extracellular space] + Phosphate [cytosol]
   Genes: NEQG_01228-t26_1-p1

52. Phosphatidate transport via ABC system (n-C16:0, periplasm)
   ATP [cytosol] + H2O [cytosol] + 1,2-dihexadecanoyl-sn-glycerol 3-phosphate [cytosol] => ADP [cytosol] + H+ [cytosol] + 1,2-dihexadecanoyl-sn-glycerol 3-phosphate [extracellular space] + Phosphate [cytosol]
   Genes: NEQG_01228-t26_1-p1

53. Sn-glycerol-3-phosphoglycerol transport via ABC system (periplasm)
   ATP [cytosol] + Glycerophosphoglycerol [extracellular space] + H2O [cytosol] => ADP [cytosol] + Glycerophosphoglycerol [cytosol] + H+ [cytosol] + Phosphate [cytosol]
   Genes: NEQG_01920-t26_1-p1

54. Glucosylglycerol ABC transporter (periplasm)
   ATP [cytosol] + 2-(beta-D-Glucosyl)-sn-glycerol [extracellular space] + H2O [cytosol] => ADP [cytosol] + 2-(beta-D-Glucosyl)-sn-glycerol [cytosol] + H+ [cytosol] + Phosphate [cytosol]
   Genes: NEQG_01920-t26_1-p1

55. Phosphatidylethanolamine transport via ABC system (n-C14:0, periplasm)
   ATP [cytosol] + H2O [cytosol] + Phosphatidylethanolamine (ditetradecanoyl, n-C14:0) [cytosol] => ADP [cytosol] + H+ [cytosol] + Phosphatidylethanolamine (ditetradecanoyl, n-C14:0) [extracellular space] + Phosphate [cytosol]
   Genes: NEQG_01228-t26_1-p1

56. Phosphatidylethanolamine transport via ABC system (n-C16:0, periplasm)
   ATP [cytosol] + H2O [cytosol] + Phosphatidylethanolamine (dihexadecanoyl, n-C16:0) [cytosol] => ADP [cytosol] + H+ [cytosol] + Phosphatidylethanolamine (dihexadecanoyl, n-C16:0) [extracellular space] + Phosphate [cytosol]
   Genes: NEQG_01228-t26_1-p1

57. Phosphatidylethanolamine transport via ABC system (n-C16:1, periplasm)
   ATP [cytosol] + H2O [cytosol] + Phosphatidylethanolamine (dihexadec-9enoyl, n-C16:1) [cytosol] => ADP [cytosol] + H+ [cytosol] + Phosphatidylethanolamine (dihexadec-9enoyl, n-C16:1) [extracellular space] + Phosphate [cytosol]
   Genes: NEQG_01228-t26_1-p1

58. Phosphatidylglycerol transport via ABC system (n-C16:0, periplasm)
   ATP [cytosol] + H2O [cytosol] + Phosphatidylglycerol (dihexadecanoyl, n-C16:0) [cytosol] => ADP [cytosol] + H+ [cytosol] + Phosphatidylglycerol (dihexadecanoyl, n-C16:0) [extracellular space] + Phosphate [cytosol]
   Genes: NEQG_01228-t26_1-p1

59. Phosphatidylglycerol transport via ABC system (n-C12:0, periplasm)
   ATP [cytosol] + H2O [cytosol] + Phosphatidylglycerol (didodecanoyl, n-C12:0) [cytosol] => ADP [cytosol] + H+ [cytosol] + Phosphatidylglycerol (didodecanoyl, n-C12:0) [extracellular space] + Phosphate [cytosol]
   Genes: NEQG_01228-t26_1-p1

60. Phosphatidylglycerophosphate transport via ABC system (n-C12:0, periplasm)
   ATP [cytosol] + H2O [cytosol] + Phosphatidylglycerophosphate (didodecanoyl, n-C12:0) [cytosol] => ADP [cytosol] + H+ [cytosol] + Phosphatidylglycerophosphate (didodecanoyl, n-C12:0) [extracellular space] + Phosphate [cytosol]
   Genes: NEQG_01228-t26_1-p1

61. Phosphatidylglycerol transport via ABC system (n-C14:0, periplasm)
   ATP [cytosol] + H2O [cytosol] + Phosphatidylglycerol (ditetradecanoyl, n-C14:0) [cytosol] => ADP [cytosol] + H+ [cytosol] + Phosphatidylglycerol (ditetradecanoyl, n-C14:0) [extracellular space] + Phosphate [cytosol]
   Genes: NEQG_01228-t26_1-p1

62. Phosphatidylglycerophosphate transport via ABC system (n-C14:1, periplasm)
   ATP [cytosol] + H2O [cytosol] + Phosphatidylglycerophosphate (ditetradec-7-enoyl, n-C14:1) [cytosol] => ADP [cytosol] + H+ [cytosol] + Phosphatidylglycerophosphate (ditetradec-7-enoyl, n-C14:1) [extracellular space] + Phosphate [cytosol]
   Genes: NEQG_01228-t26_1-p1

63. Phosphatidylglycerol transport via ABC system (n-C18:1, periplasm)
   ATP [cytosol] + H2O [cytosol] + Phosphatidylglycerol (dioctadec-11-enoyl, n-C18:1) [cytosol] => ADP [cytosol] + H+ [cytosol] + Phosphatidylglycerol (dioctadec-11-enoyl, n-C18:1) [extracellular space] + Phosphate [cytosol]
   Genes: NEQG_01228-t26_1-p1

64. Phosphatidylglycerophosphate transport via ABC system (n-C16:1, periplasm)
   ATP [cytosol] + H2O [cytosol] + Phosphatidylglycerophosphate (dihexadec-9-enoyl, n-C16:1) [cytosol] => ADP [cytosol] + H+ [cytosol] + Phosphatidylglycerophosphate (dihexadec-9-enoyl, n-C16:1) [extracellular space] + Phosphate [cytosol]
   Genes: NEQG_01228-t26_1-p1

65. Sn-glycerol-3-phosphoethanolamine transport via ABC system (periplasm)
   ATP [cytosol] + Sn-Glycero-3-phosphoethanolamine [extracellular space] + H2O [cytosol] => ADP [cytosol] + Sn-Glycero-3-phosphoethanolamine [cytosol] + H+ [cytosol] + Phosphate [cytosol]
   Genes: NEQG_01920-t26_1-p1

66. Phosphatidylglycerophosphate transport via ABC system (n-C18:0, periplasm)
   ATP [cytosol] + H2O [cytosol] + Phosphatidylglycerophosphate (dioctadecanoyl, n-C18:0) [cytosol] => ADP [cytosol] + H+ [cytosol] + Phosphatidylglycerophosphate (dioctadecanoyl, n-C18:0) [extracellular space] + Phosphate [cytosol]
   Genes: NEQG_01228-t26_1-p1

67. Phosphatidate transport via ABC system (n-C12:0, periplasm)
   ATP [cytosol] + H2O [cytosol] + 1,2-didodecanoyl-sn-glycerol 3-phosphate [cytosol] => ADP [cytosol] + H+ [cytosol] + 1,2-didodecanoyl-sn-glycerol 3-phosphate [extracellular space] + Phosphate [cytosol]
   Genes: NEQG_01228-t26_1-p1

68. Phosphatidate transport via ABC system (n-C16:1, periplasm)
   ATP [cytosol] + H2O [cytosol] + 1,2-dihexadec-9-enoyl-sn-glycerol 3-phosphate [cytosol] => ADP [cytosol] + H+ [cytosol] + 1,2-dihexadec-9-enoyl-sn-glycerol 3-phosphate [extracellular space] + Phosphate [cytosol]
   Genes: NEQG_01228-t26_1-p1

69. Phosphatidate transport via ABC system (n-C18:0, periplasm)
   ATP [cytosol] + H2O [cytosol] + 1,2-dioctadecanoyl-sn-glycerol 3-phosphate [cytosol] => ADP [cytosol] + H+ [cytosol] + 1,2-dioctadecanoyl-sn-glycerol 3-phosphate [extracellular space] + Phosphate [cytosol]
   Genes: NEQG_01228-t26_1-p1

70. Phosphatidate transport via ABC system (n-C18:1, periplasm)
   ATP [cytosol] + H2O [cytosol] + 1,2-dioctadec-11-enoyl-sn-glycerol 3-phosphate [cytosol] => ADP [cytosol] + H+ [cytosol] + 1,2-dioctadec-11-enoyl-sn-glycerol 3-phosphate [extracellular space] + Phosphate [cytosol]
   Genes: NEQG_01228-t26_1-p1

71. Phosphatidylethanolamine transport via ABC system (n-C14:1, periplasm)
   ATP [cytosol] + H2O [cytosol] + Phosphatidylethanolamine (ditetradec-7-enoyl, n-C14:1) [cytosol] => ADP [cytosol] + H+ [cytosol] + Phosphatidylethanolamine (ditetradec-7-enoyl, n-C14:1) [extracellular space] + Phosphate [cytosol]
   Genes: NEQG_01228-t26_1-p1

72. Phosphatidylglycerol transport via ABC system (n-C16:1, periplasm)
   ATP [cytosol] + H2O [cytosol] + Phosphatidylglycerol (dihexadec-9-enoyl, n-C16:1) [cytosol] => ADP [cytosol] + H+ [cytosol] + Phosphatidylglycerol (dihexadec-9-enoyl, n-C16:1) [extracellular space] + Phosphate [cytosol]
   Genes: NEQG_01228-t26_1-p1

73. Phosphatidylethanolamine transport via ABC system (n-C12:0, periplasm)
   ATP [cytosol] + H2O [cytosol] + Phosphatidylethanolamine (didodecanoyl, n-C12:0) [cytosol] => ADP [cytosol] + H+ [cytosol] + Phosphatidylethanolamine (didodecanoyl, n-C12:0) [extracellular space] + Phosphate [cytosol]
   Genes: NEQG_01228-t26_1-p1

74. Phosphatidylglycerophosphate transport via ABC system (n-C16:0, periplasm)
   ATP [cytosol] + H2O [cytosol] + Phosphatidylglycerophosphate (dihexadecanoyl, n-C16:0) [cytosol] => ADP [cytosol] + H+ [cytosol] + Phosphatidylglycerophosphate (dihexadecanoyl, n-C16:0) [extracellular space] + Phosphate [cytosol]
   Genes: NEQG_01228-t26_1-p1

75. Phosphatidylethanolamine transport via ABC system (n-C18:0, periplasm)
   ATP [cytosol] + H2O [cytosol] + Phosphatidylethanolamine (dioctadecanoyl, n-C18:0) [cytosol] => ADP [cytosol] + H+ [cytosol] + Phosphatidylethanolamine (dioctadecanoyl, n-C18:0) [extracellular space] + Phosphate [cytosol]
   Genes: NEQG_01228-t26_1-p1

76. Phosphatidylglycerophosphate transport via ABC system (n-C18:1, periplasm)
   ATP [cytosol] + H2O [cytosol] + Phosphatidylglycerophosphate (dioctadec-11-enoyl, n-C18:1) [cytosol] => ADP [cytosol] + H+ [cytosol] + Phosphatidylglycerophosphate (dioctadec-11-enoyl, n-C18:1) [extracellular space] + Phosphate [cytosol]
   Genes: NEQG_01228-t26_1-p1

77. Phosphatidylethanolamine transport via ABC system (n-C18:1, periplasm)
   ATP [cytosol] + H2O [cytosol] + Phosphatidylethanolamine (dioctadec-11-enoyl, n-C18:1) [cytosol] => ADP [cytosol] + H+ [cytosol] + Phosphatidylethanolamine (dioctadec-11-enoyl, n-C18:1) [extracellular space] + Phosphate [cytosol]
   Genes: NEQG_01228-t26_1-p1

78. Sn-Glycerol 2-phosphate transport via ABC system (periplasm)
   ATP [cytosol] + Glycerol 2-phosphate [extracellular space] + H2O [cytosol] => ADP [cytosol] + Glycerol 2-phosphate [cytosol] + H+ [cytosol] + Phosphate [cytosol]
   Genes: NEQG_01920-t26_1-p1

79. Fatty-acid-CoA ligase (decanoate transport via vectoral Co-A coupling)
   ATP [cytosol] + CoA [cytosol] + Decanoate (n-C10:0) [extracellular space] + H+ [extracellular space] => AMP [cytosol] + Decanoyl-CoA (n-C10:0CoA) [cytosol] + H+ [cytosol] + Diphosphate [cytosol]
   Genes: NEQG_01943-t26_1-p1

80. Fatty-acid-CoA ligase (hexadecenoate transport via vectoral Co-A coupling)
   ATP [cytosol] + CoA [cytosol] + H+ [extracellular space] + Hexadecenoate (n-C16:1) [extracellular space] => AMP [cytosol] + H+ [cytosol] + Hexadecenoyl-CoA (n-C16:1CoA) [cytosol] + Diphosphate [cytosol]
   Genes: NEQG_01943-t26_1-p1

81. Fatty-acid-CoA ligase (octadecanoate transport via vectoral Co-A coupling)
   ATP [cytosol] + CoA [cytosol] + H+ [extracellular space] + Octadecanoate (n-C18:0) [extracellular space] => AMP [cytosol] + H+ [cytosol] + Diphosphate [cytosol] + Stearoyl-CoA (n-C18:0CoA) [cytosol]
   Genes: NEQG_01943-t26_1-p1

82. Sn-glycerol-3-phosphoethanolamine transport via ABC system (periplasm)
   ATP [cytosol] + Sn-Glycero-3-phospho-1-inositol [extracellular space] + H2O [cytosol] => ADP [cytosol] + Sn-Glycero-3-phospho-1-inositol [cytosol] + H+ [cytosol] + Phosphate [cytosol]
   Genes: NEQG_01920-t26_1-p1

83. Sn-glycerol-3-phosphoserine transport via ABC system (periplasm)
   ATP [cytosol] + Glycerophosphoserine [extracellular space] + H2O [cytosol] => ADP [cytosol] + Glycerophosphoserine [cytosol] + H+ [cytosol] + Phosphate [cytosol]
   Genes: NEQG_01920-t26_1-p1

84. Iron (III) transport via ABC system (GTP) (periplasm)
   Iron (Fe3+) [extracellular space] + GTP [cytosol] + H2O [cytosol] => Iron (Fe3+) [cytosol] + GDP [cytosol] + H+ [cytosol] + Phosphate [cytosol]
   Genes: NEQG_02270-t26_1-p1

85. Geobacter metallireucens modelified lipid A transport via ABC system (periplasm)
   ATP [cytosol] + H2O [cytosol] + Heptosyl-glucosyl-heptosyl-heptosyl-kdo2-lipidA [cytosol] => ADP [cytosol] + H+ [cytosol] + Heptosyl-glucosyl-heptosyl-heptosyl-kdo2-lipidA [extracellular space] + Phosphate [cytosol]
   Genes: NEQG_01228-t26_1-p1

86. Geobacter metallireucens modelified lipid A transport via ABC system (periplasm)
   ATP [cytosol] + H2O [cytosol] + Heptosyl-glucosyl-heptosyl-heptosyl-kdo2-lipidA (glucosediamine) [cytosol] => ADP [cytosol] + H+ [cytosol] + Heptosyl-glucosyl-heptosyl-heptosyl-kdo2-lipidA (glucosediamine) [extracellular space] + Phosphate [cytosol]
   Genes: NEQG_01228-t26_1-p1

87. KDO(2)-lipid IV A transport via ABC system (periplasm)
   ATP [cytosol] + H2O [cytosol] + KDO(2)-lipid IV(A) [cytosol] => ADP [cytosol] + H+ [cytosol] + KDO(2)-lipid IV(A) [extracellular space] + Phosphate [cytosol]
   Genes: NEQG_01228-t26_1-p1

88. Fatty-acid-CoA ligase (tetradecanoate transport via vectoral Co-A coupling)
   ATP [cytosol] + CoA [cytosol] + H+ [extracellular space] + Tetradecanoate (n-C14:0) [extracellular space] => AMP [cytosol] + H+ [cytosol] + Diphosphate [cytosol] + Tetradecanoyl-CoA (n-C14:0CoA) [cytosol]
   Genes: NEQG_01943-t26_1-p1

89. Fatty-acid-CoA ligase (tetradecenoate transport via vectoral Co-A coupling)
   ATP [cytosol] + CoA [cytosol] + H+ [extracellular space] + Tetradecenoate (n-C14:1) [extracellular space] => AMP [cytosol] + H+ [cytosol] + Diphosphate [cytosol] + Tetradecenoyl-CoA (n-C14:1CoA) [cytosol]
   Genes: NEQG_01943-t26_1-p1

90. Fatty-acid-CoA ligase (hexadecanoate transport via vectoral Co-A coupling)
   ATP [cytosol] + CoA [cytosol] + H+ [extracellular space] + Hexadecanoate (n-C16:0) [extracellular space] => AMP [cytosol] + H+ [cytosol] + Palmitoyl-CoA (n-C16:0CoA) [cytosol] + Diphosphate [cytosol]
   Genes: NEQG_01943-t26_1-p1

91. Fatty-acid-CoA ligase (octadecenoate transport via vectoral Co-A coupling)
   ATP [cytosol] + CoA [cytosol] + H+ [extracellular space] + Octadecenoate (n-C18:1) [extracellular space] => AMP [cytosol] + H+ [cytosol] + Octadecenoyl-CoA (n-C18:1CoA) [cytosol] + Diphosphate [cytosol]
   Genes: NEQG_01943-t26_1-p1

92. Fatty-acid-CoA ligase (hexanoate transport via vectoral Co-A coupling)
   ATP [cytosol] + CoA [cytosol] + H+ [extracellular space] + Hexanoate (n-C6:0) [extracellular space] => AMP [cytosol] + H+ [cytosol] + Hexanoyl-CoA (n-C6:0CoA) [cytosol] + Diphosphate [cytosol]
   Genes: NEQG_01943-t26_1-p1

93. Protein_t
   protein [cytosol] => protein [extracellular]

94. Acetoin transport via ABC system
   R Acetoin [extracellular space] + ATP [cytosol] + H2O [cytosol] => R Acetoin [cytosol] + ADP [cytosol] + H+ [cytosol] + Phosphate [cytosol]
   Genes: NEQG_01823-t26_1-p1
   MetaNetX MNXR95424

95. Acetoin efflux  via ABC system
   R Acetoin [cytosol] + ATP [cytosol] + H2O [cytosol] => R Acetoin [extracellular space] + ADP [cytosol] + H+ [cytosol] + Phosphate [cytosol]
   Genes: NEQG_01823-t26_1-p1
   MetaNetX MNXR95425

96. Copper export via ATPase, EC 3.6.3.4
   ATP [cytosol] + Copper [cytosol] + H2O [cytosol] => ADP [cytosol] + Copper [extracellular space] + H+ [cytosol] + Phosphate [cytosol]
   Genes: NEQG_01874-t26_1-p1
   Rhea 10378, 10377; MetaNetX MNXR96950

97. Copper transport via ABC system, EC 3.6.3.4
   ATP [cytosol] + Copper [extracellular space] + H2O [cytosol] => ADP [cytosol] + Copper [cytosol] + H+ [cytosol] + Phosphate [cytosol]
   Rhea 10378, 10377; MetaNetX MNXR96952